filtered-Reactions.tbl (DriesClose/Validation-PaRMMoSaHN): dTDP-D-desosamine biosynthesis
Organism: an organism or community that the file does not name
4 reactions and 3 genes.

1. dTDPglucose 4,6-hydro-lyase (rxn01997_c0), EC 4.2.1.46
   dTDPglucose → H2O + dTDP-4-oxo-6-deoxy-D-glucose  (cytosol)
   Genes: OCPOBL_05405

2. dTDP-4-acetamido-4,6-dideoxy-D-glucose:2-oxoglutarate aminotransferase (rxn01998_c0), EC 2.6.1.33
   H+ + 2-Oxoglutarate + CoA + dTDP-4-acetamido-4,6-dideoxy-D-glucose ⇌ L-Glutamate + Acetyl-CoA + dTDP-4-oxo-6-deoxy-D-glucose  (cytosol)
   Genes: OCPOBL_00940

3. dTDP-4-amino-4,6-dideoxy-D-glucose:2-oxoglutarate aminotransferase (rxn01999_c0), EC 2.6.1.33
   2-Oxoglutarate + dTDP-4-amino-4,6-dideoxy-D-glucose ⇌ L-Glutamate + dTDP-4-oxo-6-deoxy-D-glucose  (cytosol)
   Genes: OCPOBL_00940

4. dTDP-4-amino-4,6-dideoxy-D-galactose:2-oxoglutarate aminotransferase (rxn03066_c0), EC 2.6.1.59
   2-Oxoglutarate + dTDP-4-amino-4,6-dideoxy-D-galactose ⇌ L-Glutamate + dTDP-4-oxo-6-deoxy-D-glucose  (cytosol)
   Genes: OCPOBL_00940 or OCPOBL_01780